Pathway: Ribosome - Arthrobacter sp. UKPF54-2
KEGG pathway artu03010
Organism: Arthrobacter sp. UKPF54-2 (Prokaryotes > Bacteria > Actinomycetota > Arthrobacter)
Genes are placed on KEGG's reference pathway by orthology. The organism may not use every step.
Only part of this genome's gene assignments is listed here.
Class: Genetic Information Processing > Translation

## Genes
* rplK (E7Y32_09140): large subunit ribosomal protein L11 [K02867]
* rplN (E7Y32_09280): large subunit ribosomal protein L14 [K02874]
* rplP (E7Y32_09265): large subunit ribosomal protein L16 [K02878]
* E7Y32_09305: 50S ribosomal protein L18 [K02881]
* rplT (E7Y32_15705): large subunit ribosomal protein L20 [K02887]
* rplU (E7Y32_12320): large subunit ribosomal protein L21 [K02888]
* E7Y32_00755: 50S ribosomal protein L25/general stress protein Ctc [K02897]
* rpmB (E7Y32_06290): large subunit ribosomal protein L28 [K02902]
* rpmD (E7Y32_09315): large subunit ribosomal protein L30 [K02907]
* rpmF (E7Y32_11825): large subunit ribosomal protein L32 [K02911]
* rpmG (E7Y32_06295): large subunit ribosomal protein L33 [K02913]
* rpmI (E7Y32_15710): large subunit ribosomal protein L35 [K02916]
* rpmJ (E7Y32_09365): large subunit ribosomal protein L36 [K02919]
* rplE (E7Y32_09290): large subunit ribosomal protein L5 [K02931]
* E7Y32_14070: 30S ribosomal protein S1 [K02945]
* rpsK (E7Y32_09375): small subunit ribosomal protein S11 [K02948]
* rpsM (E7Y32_09370): small subunit ribosomal protein S13 [K02952]
* rpsN (E7Y32_06300): small subunit ribosomal protein S14 [K02954]
* rpsO (E7Y32_15960): small subunit ribosomal protein S15 [K02956]
* rpsQ (E7Y32_09275): small subunit ribosomal protein S17 [K02961]
* rpsR (E7Y32_05550): small subunit ribosomal protein S18 [K02963]
* rpsS (E7Y32_09250): small subunit ribosomal protein S19 [K02965]
* rpsB (E7Y32_00095): small subunit ribosomal protein S2 [K02967]
* rpsC (E7Y32_09260): small subunit ribosomal protein S3 [K02982]
* rpsD (E7Y32_12985): small subunit ribosomal protein S4 [K02986]
* rpsG (E7Y32_09200): small subunit ribosomal protein S7 [K02992]
* rpsH (E7Y32_09295): small subunit ribosomal protein S8 [K02994]
* rpsI (E7Y32_09500): small subunit ribosomal protein S9 [K02996]
